One subsystem of BU_carveme_hom (zimmmermann-kogadeeva-group/GEMsembler), a genome-scale metabolic model of an organism or community that the file does not name: 15 reactions and 2 genes.
The model file names no subsystems; reactions are grouped by the subsystem or pathway that their identifiers have in BiGG, VMH, KEGG or MetaCyc, so a group may be only a fragment of its pathway.

1. Fatty acid  CoA ligase  Phenyl heptanoate transport via vectoral Co A coupling
   ATP [cytosol] + CoA [cytosol] + H+ [periplasm] + 7 Phenylheptanoic acid [periplasm] -> AMP [cytosol] + H+ [cytosol] + Phenyl Heptanoyl CoA Phe C70CoA [cytosol] + Diphosphate [cytosol]

2. Acyl CoA dehydrogenase  Phenylheptanoyl CoA
   FAD + Phenyl Heptanoyl CoA Phe C70CoA + 2 H+ <-> FADH2 + Phenyl hepta 2 enoyl CoA  (cytosol)
   Genes: WP_005826256.1

3. Fatty acid  CoA ligase  Phenyl octanoate transport via vectoral Co A coupling
   ATP [cytosol] + CoA [cytosol] + H+ [periplasm] + 8 Phenyloctanoic acid [periplasm] -> AMP [cytosol] + H+ [cytosol] + Phenyl Octanoyl CoA Phe C80CoA [cytosol] + Diphosphate [cytosol]

4. Acyl CoA dehydrogenase  Phenyloctanoyl CoA
   FAD + Phenyl Octanoyl CoA Phe C80CoA + 2 H+ <-> FADH2 + Phenyl octa 2 enoyl CoA  (cytosol)
   Genes: WP_005826256.1

5. Fatty acid oxidation (octadecanoate)
   ATP + 9 CoA + 8 FAD + 8 H2O + 8 NAD+ + Octadecanoate (n-C18:0) -> 9 Acetyl-CoA + AMP + 8 FADH2 + 8 H+ + 8 NADH + Diphosphate  (cytosol)
   MetaNetX MNXR99259

6. Fatty acid synthase  n C100, EC 2.3.1.85
   3 H+ + Malonyl CoA + 2 NADPH + Octanoate (n-C8:0) -> CO2 + CoA + Decanoate (n-C10:0) + H2O + 2 NADP+  (cytosol)
   MetaNetX MNXR99382

7. Fatty acid synthase  n C120, EC 2.3.1.85
   Decanoate (n-C10:0) + 3 H+ + Malonyl CoA + 2 NADPH -> CO2 + CoA + Dodecanoate (n-C12:0) + H2O + 2 NADP+  (cytosol)
   MetaNetX MNXR99386

8. Fatty acid synthase  n C140, EC 2.3.1.85
   Dodecanoate (n-C12:0) + 3 H+ + Malonyl CoA + 2 NADPH -> CO2 + CoA + H2O + 2 NADP+ + Tetradecanoate (n-C14:0)  (cytosol)
   MetaNetX MNXR99390

9. HDECH
   1-hexadecanoyl-sn-glycerol 3-phosphate + H2O <-> Glycerol 3-phosphate + 3 H+ + Hexadecenoate (n-C16:1)  (cytosol)

10. Acetyl CoA C acyltransferase  3 oxophenyloctanoyl CoA
   3 Oxophenyloctanoyl CoA + CoA -> Acetyl-CoA + Phenyl Hexanoyl CoA Phe C160CoA  (cytosol)

11. Acyl CoA dehydrogenase  Phenylhexanoyl CoA
   FAD + Phenyl Hexanoyl CoA Phe C160CoA + 2 H+ <-> FADH2 + Phenyl hexa 2 enoyl CoA  (cytosol)
   Genes: WP_005826256.1

12. Acetyl CoA C acyltransferase  3 oxophenylheptanoyl CoA
   3 Oxophenylheptanoyl CoA + CoA -> Acetyl-CoA + Phenyl Pentanoyl CoA Phe C50CoA  (cytosol)

13. Acyl CoA dehydrogenase  Phenylpentanoyl CoA
   FAD + Phenyl Pentanoyl CoA Phe C50CoA + 2 H+ <-> FADH2 + Phenyl pent 2 enoyl CoA  (cytosol)
   Genes: WP_005826256.1

14. Malonyl-CoA Decarboxylase cytoplasmic, EC 4.1.1.9
   H+ + Malonyl CoA -> Acetyl-CoA + CO2  (cytosol)
   Genes: WP_005829355.1
   Rhea 18781, 18782; KEGG R00233; MetaNetX MNXR101412

15. PLIPA1E160, EC 3.1.1.32
   H2O + Phosphatidylethanolamine (dihexadecanoyl, n-C16:0) -> 2-Acyl-sn-glycero-3-phosphoethanolamine (n-C16:0) + H+ + Hexadecanoate (n-C16:0)  (cytosol)
   MetaNetX MNXR102977

Subsystem: Fatty Acid Metabolism